ROS detoxification in Escherichia coli O104 H4 str 2009EL 2071
Subsystem of AGORA2 Escherichia coli O104 H4 str 2009EL 2071, a genome-scale metabolic model of Escherichia coli O104 H4 str 2009EL 2071, version 2.01. It holds 3 reactions and 9 genes.

- 2 H+ + 2 superoxide → Hydrogen peroxide + O2 in the cytosol. Superoxide Dismutase (EC 1.15.1.1), encoded by O3O_RS25740 or (O3O_RS12400 or WP_000007283.1) or O3O_RS12450 or WP_001297064.1 or WP_001296937.1.
- Hydrogen peroxide + Reduced thioredoxin → 2 H2O + Oxidized thioredoxin in the cytosol. hydrogen peroxide reductase (thioredoxin) (EC 1.11.1.7), encoded by O3O_RS26430.
- 2 Hydrogen peroxide → 2 H2O + O2 in the cytosol. Hydrogen-Peroxide:Hydrogen-Peroxide Oxidoreductase Ec:1.11.1.6, encoded by (O3O_RS25530 or O3O_RS11750) or (O3O_RS11750 or O3O_RS25530).